# Cardiolipin Biosynthesis CL(18:1(9Z)/22:6(4Z,7Z,10Z,13Z,16Z,19Z)/20:4(5Z,8Z,11Z,14Z)/22:5(4Z,7Z,10Z,13Z,16Z)) (SMP0216369, PW218062)

Organism: Homo sapiens
Category: Metabolite Pathway / Metabolic

## Description
Cardiolipin (CL) is an important component of the inner mitochondrial membrane where it constitutes about 20% of the total lipid composition. It is essential for the optimal function of numerous enzymes that are involved in mitochondrial energy metabolism (Wikipedia). Cardiolipin biosynthesis occurs mainly in the mitochondria, but there also exists an alternative synthesis route for CDP-diacylglycerol that takes place in the endoplasmic reticulum. This second route may supplement this pathway. All membrane-localized enzymes are coloured dark green in the image. First, dihydroxyacetone phosphate (or glycerone phosphate) from glycolysis is used by the cytosolic enzyme glycerol-3-phosphate dehydrogenase [NAD(+)] to synthesize sn-glycerol 3-phosphate. Second, the mitochondrial outer membrane enzyme glycerol-3-phosphate acyltransferase esterifies an acyl-group to the sn-1 position of sn-glycerol 3-phosphate to form 1-acyl-sn-glycerol 3-phosphate (lysophosphatidic acid or LPA). Third, the enzyme 1-acyl-sn-glycerol-3-phosphate acyltransferase converts LPA into phosphatidic acid (PA or 1,2-diacyl-sn-glycerol 3-phosphate) by esterifying an acyl-group to the sn-2 position of the glycerol backbone. PA is then transferred to the inner mitochondrial membrane to continue cardiolipin synthesis. Fourth, magnesium-dependent phosphatidate cytidylyltransferase catalyzes the conversion of PA into CDP-diacylglycerol. Fifth, CDP-diacylglycerol--glycerol-3-phosphate 3-phosphatidyltransferase synthesizes phosphatidylglycerophosphate (PGP). Sixth, phosphatidylglycerophosphatase and protein-tyrosine phosphatase dephosphorylates PGP to form phosphatidylglycerol (PG). Last, cardiolipin synthase catalyzes the synthesis of cardiolipin by transferring a phosphatidyl group from a second CDP-diacylglycerol to PG. It requires a divalent metal cation cofactor.

## Reactions among these elements
1. Dihydroxyacetone phosphate + NADH => Glycerol 3-phosphate + NAD; enzyme: Glycerol-3-phosphate dehydrogenase [NAD(+)], cytoplasmic (GPD1)
2. Oleoyl-CoA + Glycerol 3-phosphate => Coenzyme A + LysoPA(18:1(9Z)/0:0); enzyme: Glycerol-3-phosphate acyltransferase (GPAM), glycerol-3-phosphate acyltransferase
3. LysoPA(18:1(9Z)/0:0) + Docosahexaenoyl-CoA => PA(18:1(9Z)/22:6(4Z,7Z,10Z,13Z,16Z,19Z)) + Coenzyme A; enzyme: 1-Acyl-sn-glycerol-3-phosphate acyltransferase epsilon (AGPAT5)
4. Cytidine triphosphate + PA(18:1(9Z)/22:6(4Z,7Z,10Z,13Z,16Z,19Z)) => Pyrophosphate + CDP-DG(18:1(9Z)/22:6(4Z,7Z,10Z,13Z,16Z,19Z)); enzyme: Phosphatidate cytidylyltransferase 2 (CDS2)
5. CDP-DG(18:1(9Z)/22:6(4Z,7Z,10Z,13Z,16Z,19Z)) + Glycerol 3-phosphate => PGP(18:1(9Z)/22:6(4Z,7Z,10Z,13Z,16Z,19Z)) + Cytidine monophosphate; enzyme: CDP-diacylglycerol--glycerol-3-phosphate 3-phosphatidyltransferase, mitochondrial (PGS1)

## Proteins
Glycerol-3-phosphate dehydrogenase [NAD(+)], cytoplasmic (GPD1, P21695); 1-Acyl-sn-glycerol-3-phosphate acyltransferase epsilon (AGPAT5, Q9NUQ2); Phosphatidate cytidylyltransferase 2 (CDS2, O95674); CDP-diacylglycerol--glycerol-3-phosphate 3-phosphatidyltransferase, mitochondrial (PGS1, Q32NB8); Phosphatidylglycerophosphatase and protein-tyrosine phosphatase 1 (PTPMT1, Q8WUK0); Cardiolipin synthase (CRLS1, Q9UJA2); Glycerol-3-phosphate acyltransferase

## Genes in the diagram
GPAM

## Metabolites
CDP-DG(18:1(9Z)/22:6(4Z,7Z,10Z,13Z,16Z,19Z)); CDP-DG(20:4(5Z,8Z,11Z,14Z)/22:5(4Z,7Z,10Z,13Z,16Z)); Coenzyme A; Cytidine monophosphate; Cytidine triphosphate; Dihydroxyacetone phosphate; Docosahexaenoyl-CoA; Glycerol 3-phosphate; Hydrogen Ion; LysoPA(18:1(9Z)/0:0); NAD; NADH; Oleoyl-CoA; PA(18:1(9Z)/22:6(4Z,7Z,10Z,13Z,16Z,19Z)); PG(16:0/16:0); PGP(18:1(9Z)/22:6(4Z,7Z,10Z,13Z,16Z,19Z)); Phosphate; Pyrophosphate; Water

## References
PMID 16678169, PMID 21173190, PMID 22409430, PMID 18238778, PMID 24549054, PMID 7772607, PMID 14702039, PMID 17974005